Fatty Acid Degradation in an organism or community that the file does not name
Subsystem of 796_or_mb1_mdr_rdr_dp_mb2_lib_bz_fix (JorgeAEP/JorgeEspejel_MasterThesis), a genome-scale metabolic model of an organism or community that the file does not name. It holds 8 reactions and 8 genes.
The model file names no subsystems; reactions are grouped by the subsystem or pathway that their identifiers have in BiGG, VMH, KEGG or MetaCyc, so a group may be only a fragment of its pathway.

reaction | equation | compartment | EC | gene rule | PMID
ACOAD1: Acyl-CoA dehydrogenase (butanoyl-CoA) | Crotonoyl-CoA + H+ + NADH -> Butanoyl-CoA + NAD+ | cytosol | 1.3.1.44, 1.3.1.9, 1.3.99.2 | CPMLCC_00582 or CPMLCC_02954 or CPMLCC_04253 | -
ACOAD2: Acyl-CoA dehydrogenase (hexanoyl-CoA) | H+ + Trans-Hex-2-enoyl-CoA + NADH <-> Hexanoyl-CoA (n-C6:0CoA) + NAD+ | cytosol | 1.3.1.44 | CPMLCC_01706 or CPMLCC_04253 | -
ACOAD3: Acyl-CoA dehydrogenase (octanoyl-CoA) | NAD+ + Octanoyl-CoA (n-C8:0CoA) <-> H+ + NADH + Trans-Oct-2-enoyl-CoA | cytosol | 1.3.99.3 | CPMLCC_01706 or CPMLCC_04253 | -
FACOAL140: Fatty acid  CoA ligase  tetradecanoate | ATP + CoA + Tetradecanoate (n-C14:0) -> AMP + Diphosphate + Tetradecanoyl-CoA (n-C14:0CoA) | cytosol | - | CPMLCC_00657 | -
ACOAD6: Acyl-CoA dehydrogenase (tetradecanoyl-CoA) | NAD+ + Tetradecanoyl-CoA (n-C14:0CoA) <-> H+ + NADH + Trans-Tetradec-2-enoyl-CoA | cytosol | 1.3.99.3 | CPMLCC_01706 or CPMLCC_04253 | -
HBCE: 3 hydroxyacyl CoA dehydratase  3 hydroxybutanoyl CoA | (S)-3-Hydroxybutanoyl-CoA <-> (R)-3-Hydroxybutyryl-CoA | cytosol | - | CPMLCC_03354 | -
HBRCH: R hydroxy acyl CoA thioesterase  C40 | (R)-3-Hydroxybutyryl-CoA + H2O -> (R)-3-Hydroxybutanoate + CoA + H+ | cytosol | - | CPMLCC_03568 | -
HBCH | (S)-3-Hydroxybutanoyl-CoA + 4 H+ -> Crotonyl-CoA + H2O | cytosol | - | CPMLCC_04866 | -

Genes: CPMLCC_00582, CPMLCC_02954, CPMLCC_04253, CPMLCC_01706, CPMLCC_00657, CPMLCC_03354, CPMLCC_04866, CPMLCC_03568